Fatty Acid Degradation in Thalassolituus oleivorans MIL-1
Subsystem of KBase model GCF_000355675.1, a genome-scale metabolic model of Thalassolituus oleivorans MIL-1. It holds 7 reactions and 14 genes.
The model file names no subsystems; reactions are grouped by the subsystem or pathway that their identifiers have in BiGG, VMH, KEGG or MetaCyc, so a group may be only a fragment of its pathway.

1. (S)-3-Hydroxybutanoyl-CoA:NAD+ oxidoreductase, EC 1.1.1.211, 1.1.1.35
   NAD + (S)-3-Hydroxybutyryl-CoA <-> NADH + H+ + Acetoacetyl-CoA  (cytosol)
   Genes: fadB [TOL_RS05590] and TOL_RS03480 and TOL_RS13385

2. Acetyl-CoA:acetyl-CoA C-acetyltransferase, EC 2.3.1.9
   2 Acetyl-CoA <-> CoA + Acetoacetyl-CoA  (cytosol)
   Genes: (fadA [TOL_RS05595] and TOL_RS05995 and TOL_RS03475 and TOL_RS17120) or (TOL_RS17120 and TOL_RS03070 and TOL_RS05995 and fadA [TOL_RS05595] and TOL_RS03475)

3. acyl-CoA dehydrogenase (octanoyl-CoA)
   NADH + H+ + (2E)-Octenoyl-CoA -> NAD + Octanoyl-CoA  (cytosol)
   Genes: TOL_RS12590

4. acyl-CoA dehydrogenase (tetradecanoyl-CoA)
   NADH + H+ + (2E)-Tetradecenoyl-CoA -> NAD + Myristoyl-CoA  (cytosol)
   Genes: TOL_RS12590

5. (S)-3-Hydroxybutanoyl-CoA 3-epimerase, EC 5.1.2.3
   (S)-3-Hydroxybutyryl-CoA <-> (R)-3-Hydroxybutanoyl-CoA  (cytosol)
   Genes: fadB [TOL_RS05590] and TOL_RS13385 and TOL_RS03480

6. (S)-3-Hydroxybutanoyl-CoA hydro-lyase, EC 4.2.1.-, 4.2.1.17, 4.2.1.55
   (S)-3-Hydroxybutyryl-CoA <-> H2O + Crotonyl-CoA  (cytosol)
   Genes: TOL_RS04245 and TOL_RS13385 and TOL_RS02555 and fadB [TOL_RS05590] and TOL_RS04610 and TOL_RS11675

7. Butanoyl-CoA:oxygen 2-oxidoreductase, EC 1.3.3.6, 1.3.8.1, 1.3.99.-
   Crotonyl-CoA + FADH2 -> FAD + H+ + Butyryl-CoA  (cytosol)
   Genes: TOL_RS00210